1314.999 (emmamglass/Bacterial_Pathogens_GENRE_Database): Glycolysis / Gluconeogenesis
Organism: Streptococcus pyogenes
27 reactions and 33 genes.
The model file names no subsystems; reactions are grouped by the subsystem or pathway that their identifiers have in BiGG, VMH, KEGG or MetaCyc, so a group may be only a fragment of its pathway.
The model names genes by KEGG entries, such as spa:M6_Spy0088. These are probably homologs, not this organism's own genes.

- Ethanol + NAD <=> NADH + H+ + Acetaldehyde in the cytosol. ALCOHOL-DEHYDROG-RXN (EC 1.1.1.1, 1.1.1.71), encoded by spa:M6_Spy0088 or std:SPPN_10495 or sph:MGAS10270_Spy0043 or cac:CA_C3375.
- Glucose-1-phosphate <=> D-glucose-6-phosphate in the cytosol. Phosphoglucomutase (EC 5.4.2.2, 5.4.2.5), encoded by salx:SALLE_v1c03860 or spi:MGAS10750_Spy1087.
- D-glucose-6-phosphate <=> beta-D-Glucose 6-phosphate in the cytosol. Glucose-6-Phosphate Isomerase (EC 5.1.3.15, 5.3.1.9), encoded by stz:SPYALAB49_000221 or eri:EEI45_01100.
- ATP + beta-D-Glucose <=> beta-D-Glucose 6-phosphate + ADP + H+ in the cytosol. Glucokinase (EC 2.7.1.1, 2.7.1.2), encoded by pand:DRB87_05290 or myl:C3E77_01360 or fmo:C4N19_01680 or spy:SPy_1529 or ljo:LJ_0195.
- Salicin-6P + H2O <=> Saligenin + beta-D-Glucose 6-phosphate in the cytosol. Salicin 6-phosphate glucohydrolase (EC 3.2.1.86), encoded by spm:spyM18_1338 or spj:MGAS2096_Spy0489.
- Arbutin-6P + H2O <=> Quinol + beta-D-Glucose 6-phosphate in the cytosol. Arbutin 6-phosphate glucohydrolase (EC 3.2.1.86), encoded by spm:spyM18_1338 or spj:MGAS2096_Spy0489.
- beta-D-Glucose 6-phosphate <=> D-fructose-6-phosphate in the cytosol. Glucose-6-Phosphate Isomerase (EC 5.3.1.9), encoded by stz:SPYALAB49_000221 or eri:EEI45_01100.
- ATP + ALPHA-D-GLUCOSE <=> 6-O-phosphonato-alpha-D-glucopyranose + ADP + H+ in the cytosol. ATP:alpha-D-glucose 6-phosphotransferase (EC 2.7.1.1, 2.7.1.2), encoded by pand:DRB87_05290 or myl:C3E77_01360 or fmo:C4N19_01680 or spy:SPy_1529 or ljo:LJ_0195.
- 6-O-phosphonato-alpha-D-glucopyranose <=> 6-O-phosphonato-beta-D-fructofuranose in the cytosol. RXN-6182 (EC 5.3.1.9), encoded by stz:SPYALAB49_000221 or eri:EEI45_01100.
- 1,6-di-O-phosphonato-beta-D-fructofuranose + H2O <=> Phosphate + 6-O-phosphonato-beta-D-fructofuranose in the cytosol. D-fructose 1,6-diphosphatase (EC 3.1.3.11), encoded by sdq:SDSE167_0720.
- ATP + 6-O-phosphonato-beta-D-fructofuranose <=> ADP + H+ + 1,6-di-O-phosphonato-beta-D-fructofuranose in the cytosol. 6-phosphofructokinase (EC 2.7.1.11), encoded by spy:SPy_1283.
- 1,6-di-O-phosphonato-beta-D-fructofuranose <=> Glycerone-phosphate + Glyceraldehyde3-phosphate in the cytosol. 1,6-Diphosphofructose aldolase (EC 4.1.2.13), encoded by spy:SPy_1889.
- Glyceraldehyde3-phosphate <=> Glycerone-phosphate in the cytosol. Triosephosphate Isomerase (EC 5.3.1.1), encoded by spy:SPy_0613.
- NAD + Phosphate + Glyceraldehyde3-phosphate <=> NADH + H+ + 1,3-Bisphospho-D-glycerate in the cytosol. 3-phosphoglyceraldehyde dehydrogenase (EC 1.2.1.12, 1.2.1.59), encoded by spy:SPy_0274.
- 3-Phosphoglycerate + ATP <=> 1,3-Bisphospho-D-glycerate + ADP in the cytosol. 3-PGK (EC 2.7.2.3), encoded by spy:SPy_1881 or dsd:GD606_04755.
- H2O + NADP + Glyceraldehyde3-phosphate <=> NADPH + 2 H+ + 3-Phosphoglycerate in the cytosol. D-glyceraldehyde 3-phosphate:NADP+ oxidoreductase (EC 1.2.1.9), encoded by spf:SpyM50741.
- 3-Phosphoglycerate <=> 2-Phospho-D-glycerate in the cytosol. 2-Phospho-D-glycerate 2,3-phosphomutase (EC 5.4.2.1, 5.4.2.11, 5.4.2.12), encoded by spy:SPy_1429.
- 2-Phospho-D-glycerate <=> H2O + Phosphoenolpyruvate in the cytosol. 14-3-2-protein (EC 4.2.1.11), encoded by spy:SPy_0731.
- ADP + Phosphoenolpyruvate + H+ <=> ATP + Pyruvate in the cytosol. ATP:pyruvate 2-O-phosphotransferase (EC 2.7.1.40), encoded by spy:SPy_1282.
- L-Lactate + NAD <=> NADH + Pyruvate + H+ in the cytosol. (S)-Lactate:NAD+ oxidoreductase (EC 1.1.1.27), encoded by spy:SPy_1151.
- Pyruvate + TPP + H+ => 2-Hydroxyethyl-ThPP + CO2 in the cytosol. pyruvate dehydrogenase E1 component alpha subunit (EC 1.2.4.1, 2.2.1.6, 4.1.1.1), encoded by spm:spyM18_1009 or sds:SDEG_1249.
- Lipoamide + 2-Hydroxyethyl-ThPP <=> TPP + S-Acetyldihydrolipoamide in the cytosol. 2-(alpha-Hydroxyethyl)thiamine diphosphate:lipoamide (EC 1.2.4.1), encoded by spm:spyM18_1009 or sds:SDEG_1249.
- Acetyl-CoA + Dihydrolipoamide <=> S-Acetyldihydrolipoamide + CoA in the cytosol. DIHYDLIPACETRANS-RXN (EC 2.3.1.12), encoded by sda:GGS_1131.
- Dihydrolipoamide-E + NAD <=> Enzyme N6-(lipoyl)lysine + NADH + H+ in the cytosol. Enzyme N6-(Dihydrolipoyl)Lysine:Nad+ Oxidoreductase; Dihydrolipoyl Dehydrogenase (EC 1.8.1.4), encoded by sds:SDEG_1246.
- D-Glucose <=> beta-D-Glucose in the cytosol. Aldose 1-epimerase (EC 5.1.3.3), encoded by ssv:SSU98_0443.
- Ursin + Protein N-pros-phosphohistidine <=> Arbutin-6P + Protein histidine in the cytosol. Protein-N(pai)-phosphohistidine:sugar N(pai)-phosphotransferase (EC 2.7.1.69), encoded by slq:M495_02255.
- Salicin + Protein N-pros-phosphohistidine <=> Salicin-6P + Protein histidine in the cytosol. Protein-N(pai)-phosphohistidine:sugar N(pai)-phosphotransferase (EC 2.7.1.69), encoded by slq:M495_02255.